EMBL GEMs Brachyspira pilosicoli P43 6 78: Glycine and Serine Metabolism
Organism: Brachyspira pilosicoli P43 6 78
7 reactions and 5 genes.
The model file names no subsystems; reactions are grouped by the subsystem or pathway that their identifiers have in BiGG, VMH, KEGG or MetaCyc, so a group may be only a fragment of its pathway.

1. Alanine glyoxylate aminotransferase  irreversible, EC 2.6.1.44
   L-Alanine + Glyoxylate <=> Glycine + Pyruvate  (cytosol)
   Genes: WP_015273910.1

2. Glycine hydroxymethyltransferase, reversible, EC 2.1.2.1
   L-Serine + 5,6,7,8-Tetrahydrofolate <=> Glycine + H2O + 5,10-Methylenetetrahydrofolate  (cytosol)
   Genes: WP_013244461.1

3. Glycine C-acetyltransferase, EC 2.3.1.37
   Acetyl-CoA + Glycine <=> L-2-Amino-3-oxobutanoate + CoA  (cytosol)

4. Glycerate kinase, EC 2.7.1.31
   ATP + (R)-Glycerate => D-Glycerate 2-phosphate + ADP + H+  (cytosol)
   Genes: WP_015275000.1

5. Phosphoglycerate dehydrogenase, EC 1.1.1.95
   3-Phospho-D-glycerate + NAD+ => 3-Phosphohydroxypyruvate + H+ + NADH  (cytosol)
   Genes: WP_015273909.1

6. Phosphoserine transaminase, EC 2.6.1.52
   3-Phosphohydroxypyruvate + L-Glutamate => 2-Oxoglutarate + O-Phospho-L-serine  (cytosol)

7. Phosphoserine phosphatase (L-serine), EC 3.1.3.3
   H2O + O-Phospho-L-serine => Phosphate + L-Serine  (cytosol)
   Genes: WP_015273908.1

Genes: WP_015273910.1, WP_013244461.1, WP_015275000.1, WP_015273909.1, WP_015273908.1